Biosynthesis of ansamycins in Azotobacter vinelandii (strain DJ / ATCC BAA-1303)
Subsystem of Path2Models BMID000000141677, a genome-scale metabolic model of Azotobacter vinelandii (strain DJ / ATCC BAA-1303). It holds 1 reaction and 3 genes.
The model assigns no subsystems; reactions are grouped by the KEGG pathway of their KEGG reaction, so a group may be only a fragment of its pathway. Arrows are two-way because the pipeline did not curate directions.

reaction | equation | compartment | EC | gene rule | PMID
sedoheptulose-7-phosphate:D-glyceraldehyde-3-phosphate glycolaldehydetransferase | sedoheptulose 7-phosphate(2-) + 1-deoxy-1-imino-D-erythrose 4-phosphate <-> 3-amino-3-deoxy-D-fructose 6-phosphate + D-ribose 5-phosphate | intracellular | 2.2.1.-, 2.2.1.1 | Avin_05570 or Avin_22150 or Avin_27330 | -